Generated from BioCyc Pathway/Genome Database (djinnome/ypes214092cyc): PWY-6387, PEPTIDOGLYCANSYN-PWY, PWY-6385
Organism: an organism or community that the file does not name
8 reactions and 8 genes.

reaction | equation | compartment | EC | gene rule | PMID
Phosphoenolpyruvate:UDP-N-acetyl-D-glucosamine | UDP-N-acetyl-alpha-D-glucosamine + phosphoenolpyruvate → UDP-N-acetyl-alpha-D-glucosamine-enolpyruvate + phosphate | CCO-CYTOSOL | 2.5.1.7 | YPO3569 | -
UDP-N-acetylmuramate:NADP+ oxidoreductase | H+ + NADPH + UDP-N-acetyl-alpha-D-glucosamine-enolpyruvate → NADP+ + UDP-N-alpha-D-acetylmuramate | CCO-CYTOSOL | 1.3.1.98 | YPO3760 | -
UDP-N-acetylmuramate:L-alanine ligase (ADP-forming) | L-alanine + UDP-N-alpha-D-acetylmuramate + ATP → H+ + UDP-N-acetylmuramoyl-L-alanine + phosphate + ADP | CCO-CYTOSOL | 6.3.2.8 | YPO0556 | -
UDP-N-acetylmuramoyl-L-alanine:D-glutamate ligase(ADP-forming) | UDP-N-acetylmuramoyl-L-alanine + D-glutamate + ATP → H+ + UDP-N-acetylmuramoyl-L-alanyl--D-glutamate + phosphate + ADP | CCO-CYTOSOL | 6.3.2.9 | YPO0553 | -
UDP-N-acetylmuramoyl-L-alanyl-D-glutamate:meso-2,6- | UDP-N-acetylmuramoyl-L-alanyl--D-glutamate + meso-diaminopimelate + ATP → H+ + UDP-N-acetylmuramoyl-L-alanyl-gamma-D-glutamyl-meso-2,6-diaminopimelate + phosphate + ADP | CCO-CYTOSOL | 6.3.2.13 | YPO0550 | -
UDP-N-acetylmuramoyl-L-alanyl-D-glutamyl-meso-2,6- | UDP-N-acetylmuramoyl-L-alanyl-gamma-D-glutamyl-meso-2,6-diaminopimelate + D-alanyl-D-alanine + ATP → H+ + UDP-N-acetyl-alpha-D-muramoyl-L-alanyl-gamma-D-glutamyl-meso-2,6-diaminopimeloyl-D-alanyl-D-alanine + phosphate + ADP | CCO-CYTOSOL | 6.3.2.10 | YPO0551 | -
D-AlanineD-Alanine ligase (ADP-forming) | 2 D-alanine + ATP → H+ + D-alanyl-D-alanine + phosphate + ADP | CCO-CYTOSOL | 6.3.2.4 | YPO0557 | -
L-Glutamate racemase | L-glutamate → D-glutamate | CCO-CYTOSOL | 5.1.1.3 | YPO3909 | -

Genes: YPO0553, YPO3569, YPO0557, YPO3909, YPO0556, YPO0551, YPO3760, YPO0550